Pathway: Lysine degradation - Vibrio cholerae O1 M66-2
KEGG pathway vcm00310
Organism: Vibrio cholerae O1 M66-2 (Prokaryotes > Bacteria > other Gammaproteobacteria > Vibrio)
Genes are placed on KEGG's reference pathway by orthology. The organism may not use every step.
Class: Metabolism > Amino acid metabolism

## Reactions
  5-Oxopentanoate <=> Glutarate. 5-Oxopentanoate + NAD+ + H2O <=> Glutarate + NADH + H+ (R02401, EC 1.2.1.20). Catalysed by succinate-semialdehyde dehydrogenase / glutarate-semialdehyde dehydrogenase: gabD (VCM66_1684).
  (S)-2-Hydroxyglutarate => 2-Oxoglutarate. (S)-2-Hydroxyglutarate + Quinone <=> 2-Oxoglutarate + Hydroquinone (R12217, EC 1.1.5.13). Catalysed by (S)-2-hydroxyglutarate dehydrogenase: VCM66_A0145.
  Crotonoyl-CoA => (S)-3-Hydroxybutanoyl-CoA. (S)-3-Hydroxybutanoyl-CoA <=> Crotonoyl-CoA + H2O (R03026, EC 4.2.1.17). Catalysed by 3-hydroxyacyl-CoA dehydrogenase / enoyl-CoA hydratase / 3-hydroxybutyryl-CoA epimerase: yfcX (VCM66_1002); 3-hydroxyacyl-CoA dehydrogenase / enoyl-CoA hydratase / 3-hydroxybutyryl-CoA epimerase / enoyl-CoA isomerase: fadB (VCM66_2678).
  (S)-3-Hydroxybutanoyl-CoA <=> Acetoacetyl-CoA. (S)-3-Hydroxybutanoyl-CoA + NAD+ <=> Acetoacetyl-CoA + NADH + H+ (R01975, EC 1.1.1.35). Catalysed by 3-hydroxyacyl-CoA dehydrogenase / enoyl-CoA hydratase / 3-hydroxybutyryl-CoA epimerase: yfcX; 3-hydroxyacyl-CoA dehydrogenase / enoyl-CoA hydratase / 3-hydroxybutyryl-CoA epimerase / enoyl-CoA isomerase: fadB.
  Acetoacetyl-CoA => Acetyl-CoA. 2 Acetyl-CoA <=> CoA + Acetoacetyl-CoA (R00238, EC 2.3.1.9). Catalysed by acetyl-CoA C-acetyltransferase: VCM66_A0648.
  L-Lysine <=> D-Lysine (R00460, EC 5.1.1.10). Catalysed by amino-acid racemase: VCM66_1267.
  (R)-2-Hydroxyglutarate <=> 2-Oxoglutarate (R13036, EC 1.1.-.-). Catalysed by (R)-2-hydroxyglutarate dehydrogenase: VCM66_1153.
  [Dihydrolipoyllysine-residue succinyltransferase] S-glutaryldihydrolipoyllysine => Glutaryl-CoA. Glutaryl-CoA + Enzyme N6-(dihydrolipoyl)lysine <=> CoA + [Dihydrolipoyllysine-residue succinyltransferase] S-glutaryldihydrolipoyllysine (R02571, EC 2.3.1.61). Catalysed by 2-oxoglutarate dehydrogenase E2 component (dihydrolipoamide succinyltransferase): sucB (VCM66_2010).
  Enzyme N6-(dihydrolipoyl)lysine => Enzyme N6-(lipoyl)lysine. Enzyme N6-(dihydrolipoyl)lysine + NAD+ <=> Enzyme N6-(lipoyl)lysine + NADH + H+ (R07618, EC 1.8.1.4). Catalysed by dihydrolipoyl dehydrogenase: lpdA (VCM66_2335), VCM66_2558.
  L-Lysine => Cadaverine. L-Lysine <=> Cadaverine + CO2 (R00462, EC 4.1.1.18). Catalysed by lysine decarboxylase: cadA (VCM66_0266).
  4-Trimethylammoniobutanal => 4-Trimethylammoniobutanoate. 4-Trimethylammoniobutanal + NAD+ + H2O <=> 4-Trimethylammoniobutanoate + NADH + H+ (R03283, EC 1.2.1.3). Catalysed by aldehyde dehydrogenase (NAD+): aldA-1 (VCM66_0777).

## Compounds on the reference map, across all species
Acetyl-CoA; 2-Oxoglutarate; Glycine; Succinate; L-Lysine; Thiamin diphosphate; Butanoyl-CoA; Acetoacetate; 2-Oxoadipate; Acetoacetyl-CoA; L-Pipecolate; 5-Aminopentanoate; N6-(L-1,3-Dicarboxypropyl)-L-lysine; (S)-2,3,4,5-Tetrahydropyridine-2-carboxylate; Carnitine; Glutarate; Glutaryl-CoA; D-Lysine; Crotonoyl-CoA; L-2-Aminoadipate; 5-Aminopentanamide; (R)-2-Hydroxyglutarate; (3S)-3,6-Diaminohexanoate; (S)-3-Hydroxybutanoyl-CoA; 4-Trimethylammoniobutanal; 4-Trimethylammoniobutanoate; (3S,5S)-3,5-Diaminohexanoate; Procollagen 5-hydroxy-L-lysine; (3S)-3-Hydroxy-N6,N6,N6-trimethyl-L-lysine; Cadaverine; Protein lysine; N6-Acetyl-L-lysine; 5-Acetamidopentanoate; (S)-2-Hydroxyglutarate; 6-Amino-2-oxohexanoate; 5-Oxopentanoate; 5-Phosphooxy-L-lysine; (S)-5-Amino-3-oxohexanoic acid; N6,N6,N6-Trimethyl-L-lysine; D-Lysopine; L-2-Aminoadipate 6-semialdehyde; Delta1-Piperideine-2-carboxylate; 5-(D-Galactosyloxy)-L-lysine-procollagen; (2R,5S)-2,5-Diaminohexanoate; L-3-Aminobutyryl-CoA; Protein N6-methyl-L-lysine; Protein N6,N6-dimethyl-L-lysine; Protein N6,N6,N6-trimethyl-L-lysine; 6-Acetamido-2-oxohexanoate; 2-Amino-5-oxohexanoate; [Dihydrolipoyllysine-residue succinyltransferase] S-glutaryldihydrolipoyllysine; 5-Aminopentanal; Enzyme N6-(lipoyl)lysine; Enzyme N6-(dihydrolipoyl)lysine; L-Hydroxylysine; 4-Carboxy-1-hydroxybutyryl-ThPP

## Related pathways
  Citrate cycle (TCA cycle); Lysine biosynthesis; Biotin metabolism
